SGB_006 (petemeng/metagenomics-best-practices): PWY-8086-GS
Organism: an organism or community that the file does not name
13 reactions and 17 genes.

1. (S)-malate:NAD+ oxidoreductase (rxn00248_c0), EC 1.1.1.37
   NAD + L-Malate <-> H+ + NADH + Oxaloacetate  (cytosol)
   Genes: SGB_006__k141_56381_1
   KEGG R00342; MetaNetX MNXR101439

2. (S)-Lactate:NAD+ oxidoreductase (rxn00499_c0), EC 1.1.1.27
   NAD + L-Lactate <-> H+ + Pyruvate + NADH  (cytosol)
   Genes: SGB_006__k141_8328_4
   KEGG R00703; MetaNetX MNXR101040

3. (S)-malate hydro-lyase (fumarate-forming) (rxn00799_c0), EC 4.2.1.2
   L-Malate <-> H2O + Fumarate  (cytosol)
   Genes: SGB_006__k141_39659_13 or SGB_006__k141_5049_6 or SGB_006__k141_6402_3
   KEGG R01082; MetaNetX MNXR99705

4. fumarate reductase (rxn08527_c0), EC 1.3.5.1
   Fumarate + Menaquinol 8 -> Succinate + Menaquinone 8  (cytosol)
   Genes: SGB_006__k141_1187_10 or SGB_006__k141_39659_10 or SGB_006__k141_39659_9 or SGB_006__k141_45674_4 or SGB_006__k141_49845_2 or SGB_006__k141_54626_13 or SGB_006__k141_8502_6

5. fumarate reductase complex (i.e. FRD, involved in anaerobic respiration, repressed in aerobic respiration) (rxn09272_c0), EC 1.3.5.1
   Succinate + Ubiquinone-8 -> Fumarate + Ubiquinol-8  (cytosol)
   Genes: SGB_006__k141_1187_10 or SGB_006__k141_39659_10 or SGB_006__k141_39659_9 or SGB_006__k141_45674_4 or SGB_006__k141_49845_2 or SGB_006__k141_54626_13 or SGB_006__k141_8502_6

6. fumarate reductase (rxn08528_c0), EC 1.3.5.1
   Fumarate + 2-Demethylmenaquinol 8 -> Succinate + 2-Demethylmenaquinone 8  (cytosol)
   Genes: SGB_006__k141_1187_10 or SGB_006__k141_39659_10 or SGB_006__k141_39659_9 or SGB_006__k141_45674_4 or SGB_006__k141_49845_2 or SGB_006__k141_54626_13 or SGB_006__k141_8502_6

7. Succinic dehydrogenase (rxn09417_c0), EC 1.3.5.1
   Succinate + Ubiquinone-6 -> Fumarate + Ubiquinol-6  (cytosol)
   Genes: SGB_006__k141_1187_10 or SGB_006__k141_39659_10 or SGB_006__k141_39659_9 or SGB_006__k141_45674_4 or SGB_006__k141_49845_2 or SGB_006__k141_54626_13 or SGB_006__k141_8502_6

8. fumarate reductase (rxn10619_c0), EC 1.3.5.1
   Fumarate + Menaquinol6 -> Succinate + Menaquinone6  (cytosol)
   Genes: SGB_006__k141_1187_10 or SGB_006__k141_39659_10 or SGB_006__k141_39659_9 or SGB_006__k141_45674_4 or SGB_006__k141_49845_2 or SGB_006__k141_54626_13 or SGB_006__k141_8502_6

9. succinate dehydrogenase (menaquinol 7:0 proton) (rxn13706_c0), EC 1.3.5.1
   Fumarate [cytosol] + mql7 [extracellular space] <-> Succinate [cytosol] + Menaquinone 7 [extracellular space]
   Genes: SGB_006__k141_1187_10 or SGB_006__k141_39659_10 or SGB_006__k141_39659_9 or SGB_006__k141_45674_4 or SGB_006__k141_49845_2 or SGB_006__k141_54626_13 or SGB_006__k141_8502_6

10. succinate dehydrogenase (methylmenaquinol 7: 0proton) (rxn13707_c0), EC 1.3.5.1
   Fumarate [cytosol] + methymenaquinol 7 [extracellular space] -> Succinate [cytosol] + methylmenaquinone 7 [extracellular space]
   Genes: SGB_006__k141_1187_10 or SGB_006__k141_39659_10 or SGB_006__k141_39659_9 or SGB_006__k141_45674_4 or SGB_006__k141_49845_2 or SGB_006__k141_54626_13 or SGB_006__k141_8502_6

11. 3-Mercaptolactate:NAD+ oxidoreductase (rxn02228_c0), EC 1.1.1.27
   NAD + 3-Mercaptolactate <-> H+ + NADH + Mercaptopyruvate  (cytosol)
   Genes: SGB_006__k141_8328_4
   KEGG R03104; MetaNetX MNXR107949

12. 3-(3,5-Diiodo-4-hydroxyphenyl)lactate:NAD+ oxidoreductase (rxn02459_c0), EC 1.1.1.37
   NAD + 3-(3,5-Diiodo-4-hydroxyphenyl)lactate <-> H+ + NADH + 3,5-Diiodo-4-hydroxyphenylpyruvate  (cytosol)
   Genes: SGB_006__k141_56381_1
   KEGG R03431; MetaNetX MNXR108165

13. methylmalonyl-CoA carboxy-lyase (rxn15539_c0), EC 4.1.1.9
   H+ + L-methylmalonyl-CoA -> CO2 + Propionyl-CoA  (cytosol)
   Genes: SGB_006__k141_31163_2 or SGB_006__k141_14574_10 or SGB_006__k141_30010_7 or SGB_006__k141_46508_5 or SGB_006__k141_48981_3